One subsystem of Path2Models BMID000000140846, a genome-scale metabolic model of Zymomonas mobilis subsp. mobilis (strain NCIB 11163): 2 reactions and 6 genes.
The model assigns no subsystems; reactions are grouped by the KEGG pathway of their KEGG reaction, so a group may be only a fragment of its pathway. Arrows are two-way because the pipeline did not curate directions.

- 2-oxoglutarate + L-tyrosine zwitterion <=> 3-(4-hydroxyphenyl)pyruvate + L-glutamate in the intracellular. L-tyrosine:2-oxoglutarate aminotransferase (EC 2.6.1.1, 2.6.1.5, 2.6.1.57, 2.6.1.9), encoded by Za10_0896 or Za10_0693 or Za10_0825 or Za10_1175 or Za10_0361.
- prephenate + NAD(+) <=> NADH(2-) + CO(2) + 3-(4-hydroxyphenyl)pyruvate in the intracellular. Prephenate:NAD+ oxidoreductase(decarboxylating) (EC 1.3.1.12, 1.3.1.43, 1.3.1.52), encoded by Za10_0826.

Subsystem: Novobiocin biosynthesis